Cardiolipin Biosynthesis CL(a-13:0/18:0/i-18:0/25:0) (SMP0320031)

Organism: Mus musculus
Category: Metabolite Pathway / Metabolic

Summary:
Cardiolipin (CL) is an important component of the inner mitochondrial membrane where it constitutes about 20% of the total lipid composition. It is essential for the optimal function of numerous enzymes that are involved in mitochondrial energy metabolism (Wikipedia). Cardiolipin biosynthesis occurs mainly in the mitochondria, but there also exists an alternative synthesis route for CDP-diacylglycerol that takes place in the endoplasmic reticulum. This second route may supplement this pathway. All membrane-localized enzymes are coloured dark green in the image. First, dihydroxyacetone phosphate (or glycerone phosphate) from glycolysis is used by the cytosolic enzyme glycerol-3-phosphate dehydrogenase [NAD(+)] to synthesize sn-glycerol 3-phosphate. Second, the mitochondrial outer membrane enzyme glycerol-3-phosphate acyltransferase esterifies an acyl-group to the sn-1 position of sn-glycerol 3-phosphate to form 1-acyl-sn-glycerol 3-phosphate (lysophosphatidic acid or LPA). Third, the enzyme 1-acyl-sn-glycerol-3-phosphate acyltransferase converts LPA into phosphatidic acid (PA or 1,2-diacyl-sn-glycerol 3-phosphate) by esterifying an acyl-group to the sn-2 position of the glycerol backbone. PA is then transferred to the inner mitochondrial membrane to continue cardiolipin synthesis. Fourth, magnesium-dependent phosphatidate cytidylyltransferase catalyzes the conversion of PA into CDP-diacylglycerol. Fifth, CDP-diacylglycerol--glycerol-3-phosphate 3-phosphatidyltransferase synthesizes phosphatidylglycerophosphate (PGP). Sixth, phosphatidylglycerophosphatase and protein-tyrosine phosphatase dephosphorylates PGP to form phosphatidylglycerol (PG). Last, cardiolipin synthase catalyzes the synthesis of cardiolipin by transferring a phosphatidyl group from a second CDP-diacylglycerol to PG. It requires a divalent metal cation cofactor.

References:
PMID 3027100, PMID 3755721, PMID 3015943, PMID 1721057, PMID 16682971, PMID 16141072